linoleate biosynthesis II (animals) in Prevotella sp.
Subsystem of Prevotella_sp._TF2-5_[PrespTF25_FD]-draft (thh32/MiMiC2), a genome-scale metabolic model of Prevotella sp.. It holds 33 reactions and 2 genes.

- ATP + CoA + Butyrate -> H+ + PPi + AMP + Butyryl-CoA in the cytosol. Butanoate:CoA ligase (AMP-forming) (EC 6.2.1.2), encoded by scaffold00001_304029_305585 or scaffold00001_507530_505830.
- ATP + CoA + Palmitate -> H+ + PPi + AMP + Palmitoyl-CoA in the cytosol. Palmitate:CoA ligase (AMP-forming) (EC 6.2.1.3), encoded by scaffold00001_507530_505830.
- ATP + CoA + fa1 -> PPi + AMP + fa1coa in the cytosol. FACOAL140(ISO) (EC 6.2.1.3), encoded by scaffold00001_507530_505830.
- ATP + CoA + fa4 -> PPi + AMP + fa4coa in the cytosol. FACOAL150(anteiso) (EC 6.2.1.3), encoded by scaffold00001_507530_505830.
- ATP + CoA + fa3 -> PPi + AMP + fa3coa in the cytosol. FACOAL150(ISO) (EC 6.2.1.3), encoded by scaffold00001_507530_505830.
- ATP + CoA + fa6 -> PPi + AMP + fa6coa in the cytosol. FACOAL160(ISO) (EC 6.2.1.3), encoded by scaffold00001_507530_505830.
- ATP + CoA + fa12 -> PPi + AMP + fa12coa in the cytosol. FACOAL170(anteiso) (EC 6.2.1.3), encoded by scaffold00001_507530_505830.
- ATP + CoA + fa11 -> PPi + AMP + fa11coa in the cytosol. FACOAL170(ISO) (EC 6.2.1.3), encoded by scaffold00001_507530_505830.
- ATP + CoA + Myristic acid -> H+ + PPi + AMP + Myristoyl-CoA in the cytosol. acyl-coenzyme A ligase (EC 6.2.1.3), encoded by scaffold00001_507530_505830.
- ATP [cytosol] + CoA [cytosol] + H+ [extracellular space] + Decanoate [extracellular space] -> 2 H+ [cytosol] + PPi [cytosol] + AMP [cytosol] + Decanoyl-CoA [cytosol]. fatty-acid-CoA ligase (decanoate transport via vectoral Co-A coupling) (EC 6.2.1.3), encoded by scaffold00001_507530_505830.
- ATP [cytosol] + CoA [cytosol] + H+ [extracellular space] + ddca [extracellular space] -> 2 H+ [cytosol] + PPi [cytosol] + AMP [cytosol] + Lauroyl-CoA [cytosol]. fatty-acid-CoA ligase (dodecanoate transport via vectoral Co-A coupling) (EC 6.2.1.3), encoded by scaffold00001_507530_505830.
- ATP [cytosol] + CoA [cytosol] + H+ [extracellular space] + Myristic acid [extracellular space] -> 2 H+ [cytosol] + PPi [cytosol] + AMP [cytosol] + Myristoyl-CoA [cytosol]. fatty-acid-CoA ligase (tetradecanoate transport via vectoral Co-A coupling) (EC 6.2.1.3), encoded by scaffold00001_507530_505830.
- ATP [cytosol] + CoA [cytosol] + H+ [extracellular space] + tetradecenoate [extracellular space] -> H+ [cytosol] + PPi [cytosol] + AMP [cytosol] + Tetradecenoyl-CoA [cytosol]. fatty-acid-CoA ligase (tetradecenoate transport via vectoral Co-A coupling) (EC 6.2.1.3), encoded by scaffold00001_507530_505830.
- ATP [cytosol] + CoA [cytosol] + H+ [extracellular space] + Palmitate [extracellular space] -> 2 H+ [cytosol] + PPi [cytosol] + AMP [cytosol] + Palmitoyl-CoA [cytosol]. fatty-acid-CoA ligase (hexadecanoate transport via vectoral Co-A coupling) (EC 6.2.1.3), encoded by scaffold00001_507530_505830.
- ATP [cytosol] + CoA [cytosol] + H+ [extracellular space] + hexadecenoate [extracellular space] -> H+ [cytosol] + PPi [cytosol] + AMP [cytosol] + Hexadecenoyl-CoA [cytosol]. fatty-acid-CoA ligase (hexadecenoate transport via vectoral Co-A coupling) (EC 6.2.1.3), encoded by scaffold00001_507530_505830.
- ATP [cytosol] + CoA [cytosol] + H+ [extracellular space] + ocdca [extracellular space] -> 2 H+ [cytosol] + PPi [cytosol] + AMP [cytosol] + strcoa [cytosol]. fatty-acid-CoA ligase (octadecanoate transport via vectoral Co-A coupling) (EC 6.2.1.3), encoded by scaffold00001_507530_505830.
- ATP [cytosol] + CoA [cytosol] + H+ [extracellular space] + octadecenoate [extracellular space] -> H+ [cytosol] + PPi [cytosol] + AMP [cytosol] + Octadecenoyl-CoA [cytosol]. fatty-acid-CoA ligase (octadecenoate transport via vectoral Co-A coupling) (EC 6.2.1.3), encoded by scaffold00001_507530_505830.
- ATP [cytosol] + CoA [cytosol] + H+ [extracellular space] + Hexanoate [extracellular space] -> 2 H+ [cytosol] + PPi [cytosol] + AMP [cytosol] + Hexanoyl-CoA [cytosol]. fatty-acid-CoA ligase (hexanoate transport via vectoral Co-A coupling) (EC 6.2.1.3), encoded by scaffold00001_507530_505830.
- ATP [cytosol] + CoA [cytosol] + H+ [extracellular space] + octanoate [extracellular space] -> 2 H+ [cytosol] + PPi [cytosol] + AMP [cytosol] + Octanoyl-CoA [cytosol]. fatty-acid-CoA ligase (octanoate transport via vectoral Co-A coupling) (EC 6.2.1.3), encoded by scaffold00001_507530_505830.
- ATP + CoA + octanoate -> H+ + PPi + AMP + Octanoyl-CoA in the cytosol. octanoyl-CoA ligase (EC 6.2.1.3), encoded by scaffold00001_507530_505830.
- ATP + CoA + octadecynoate -> PPi + AMP + Octadecynoyl-CoA in the cytosol. fatty-acid--CoA ligase (octadecynoate) (EC 6.2.1.3), encoded by scaffold00001_507530_505830.
- ATP + CoA + ocdca -> H+ + PPi + AMP + strcoa in the cytosol. acyl-coenzyme A ligase (EC 6.2.1.3), encoded by scaffold00001_507530_505830.
- ATP + CoA + ddca -> H+ + PPi + AMP + Lauroyl-CoA in the cytosol. acyl-coenzyme A ligase (EC 6.2.1.3), encoded by scaffold00001_507530_505830.
- ATP + CoA + Decanoate -> H+ + PPi + AMP + Decanoyl-CoA in the cytosol. fatty-acid--CoA ligase (decanoate), peroxisomal (EC 6.2.1.3), encoded by scaffold00001_507530_505830.
- ATP + CoA + Fatty acid (Iso-C16:1) <-> H+ + PPi + AMP + Iso-C16:1 CoA in the cytosol. fatty-acid--CoA ligase (Iso-C16:1) (EC 6.2.1.3), encoded by scaffold00001_507530_505830.
- ATP + CoA + Fatty acid (Anteiso-C17:1) <-> H+ + PPi + AMP + Anteiso-C17:1 CoA in the cytosol. fatty-acid--CoA ligase (anteiso-C17:1) (EC 6.2.1.3), encoded by scaffold00001_507530_505830.
- ATP + CoA + Fatty acid (Iso-C17:1) <-> H+ + PPi + AMP + Iso-C17:1 CoA in the cytosol. fatty-acid--CoA ligase (Iso-C17:1) (EC 6.2.1.3), encoded by scaffold00001_507530_505830.
- ATP + CoA + fa1 -> PPi + AMP + Iso-C14:0 CoA in the cytosol. fatty-acid--CoA ligase (Iso-C14:0) (EC 6.2.1.3), encoded by scaffold00001_507530_505830.
- ATP + CoA + fa4 -> PPi + AMP + Anteiso-C15:0 CoA in the cytosol. fatty-acid--CoA ligase (anteiso-C15:0) (EC 6.2.1.3), encoded by scaffold00001_507530_505830.
- ATP + CoA + fa3 -> PPi + AMP + Iso-C15:0 CoA in the cytosol. fatty-acid--CoA ligase (Iso-C15:0) (EC 6.2.1.3), encoded by scaffold00001_507530_505830.
- ATP + CoA + fa6 -> PPi + AMP + Iso-C16:0 CoA in the cytosol. fatty-acid--CoA ligase (Iso-C16:0) (EC 6.2.1.3), encoded by scaffold00001_507530_505830.
- ATP + CoA + fa11 -> PPi + AMP + Iso-C17:0 CoA in the cytosol. fatty-acid--CoA ligase (Iso-C17:0) (EC 6.2.1.3), encoded by scaffold00001_507530_505830.
- ATP + CoA + Oleate -> H+ + PPi + AMP + cis-octadec-9-enoyl-coa in the cytosol. acyl coa transferase (c18:1(c9)) (EC 6.2.1.3), encoded by scaffold00001_507530_505830.